One subsystem of KBase model GCF_001189295.1, a genome-scale metabolic model of Chondromyces crocatus: 9 reactions and 9 genes.
The model file names no subsystems; reactions are grouped by the subsystem or pathway that their identifiers have in BiGG, VMH, KEGG or MetaCyc, so a group may be only a fragment of its pathway.

reaction | equation | compartment | EC | gene rule | PMID
(R)-Mevalonate:NADP+ oxidoreductase (CoA acylating) | 2 NADPH + 2 H+ + HMG-CoA → 2 NADP + CoA + Mevalonic acid | cytosol | 1.1.1.34 | - | -
ATP:(R)-mevalonate 5-phosphotransferase | ATP + Mevalonic acid ⇌ ADP + H+ + 5-phosphomevalonate | cytosol | 2.7.1.36 | CMC5_RS20060 | -
ATP:(R)-5-phosphomevalonate phosphotransferase | ATP + H+ + 5-phosphomevalonate → ADP + 5-diphosphomevalonate | cytosol | 2.7.4.2 | - | -
ATP:(R)-5-diphosphomevalonate carboxy-lyase (adding ATP; isopentenyl-diphosphate-forming) | ATP + 5-diphosphomevalonate → ADP + Phosphate + CO2 + Isopentenyldiphosphate | cytosol | 4.1.1.33 | CMC5_RS20055 | -
trans,trans-Farnesyl-diphosphate:isopentenyl-diphosphate farnesyltranstransferase | Isopentenyldiphosphate + Farnesyldiphosphate → PPi + H+ + Geranylgeranyl diphosphate | cytosol | 2.5.1.29 | CMC5_RS21455 or (CMC5_RS20065 and CMC5_RS07150 and CMC5_RS09790) | -
Isopentenyl-diphosphate delta3-delta2-isomerase | Isopentenyldiphosphate ⇌ DMAPP | cytosol | 5.3.3.2 | CMC5_RS15485 | -
Dimethylallyl-diphosphate:isopentenyl-diphosphate | Isopentenyldiphosphate + DMAPP → PPi + H+ + Geranyldiphosphate | cytosol | 2.5.1.1 | CMC5_RS20065 and CMC5_RS21455 and CMC5_RS07150 and CMC5_RS09790 | -
Geranyl-diphosphate:isopentenyl-diphosphate geranyltrans-transferase | Isopentenyldiphosphate + Geranyldiphosphate → PPi + H+ + Farnesyldiphosphate | cytosol | 2.5.1.10 | CMC5_RS07150 and CMC5_RS21455 and CMC5_RS09790 and CMC5_RS20065 | -
Undecaprenyl diphosphate synthase | 8 Isopentenyldiphosphate + Farnesyldiphosphate ⇌ 8 PPi + 8 H+ + Bactoprenyl diphosphate | cytosol | 2.5.1.31 | CMC5_RS12395 and CMC5_RS29955 | -

Genes: CMC5_RS21455, CMC5_RS20065, CMC5_RS07150, CMC5_RS09790, CMC5_RS15485, CMC5_RS20055, CMC5_RS20060, CMC5_RS12395, CMC5_RS29955

Subsystem: Terpenoid backbone biosynthesis